KBase model GCF_000260985.4: Reactions with no subsystem (part 1 of 2)
Organism: Methylophaga nitratireducenticrescens
208 reactions and 185 genes.

- ATP + CoA + fa6 => PPi + AMP + fa6coa in the cytosol. FACOAL160(ISO) (EC 6.2.1.3), encoded by Q7A_RS10685 and Q7A_RS09670.
- fa6coa + 1-isohexadecanoyl-sn-glycerol 3-phosphate => CoA + H+ + 1,2-diisohexadecanoyl-sn-glycerol 3-phosphate in the cytosol. isohexadecanoyl-1-acylglycerol-3-phosphate O-acyltransferase (EC 2.3.1.51), encoded by Q7A_RS02875 and Q7A_RS14565.
- CTP + 1,2-diisohexadecanoyl-sn-glycerol 3-phosphate <=> PPi + H+ + CDP-1,2-diisohexadecanoylglycerol in the cytosol. isohexadecanoyl-phosphatidate cytidylyltransferase (EC 2.7.7.41), encoded by Q7A_RS05525.
- L-Serine + CDP-1,2-diisohexadecanoylglycerol => CMP + 2 H+ + Diisohexadecanoylphosphatidylserine in the cytosol. isohexadecanoyl-CDPdiacylglycerol-serine O-phosphatidyltransferase (EC 2.7.8.8), encoded by Q7A_RS09960.
- 2 H+ + Diisohexadecanoylphosphatidylserine <=> CO2 + Diisohexadecanoylphosphatidylethanolamine in the cytosol. isohexadecanoyl-phosphatidylserine decarboxylase (EC 4.1.1.65), encoded by Q7A_RS12995.
- Glycerol-3-phosphate + CDP-1,2-diisohexadecanoylglycerol <=> CMP + Diisohexadecanoylphosphatidylglycerophosphate in the cytosol. isohexadecanoyl-CDPdiacylglycerol:sn-glycerol-3-phosphate 3-phosphatidyltransferase (EC 2.7.8.5), encoded by Q7A_RS11590 and Q7A_RS10035.
- H2O + Diisohexadecanoylphosphatidylglycerophosphate => Phosphate + H+ + Diisohexadecanoylphosphatidylglycerol in the cytosol. isohexadecanoyl-Phosphatidylglycerophosphate phosphohydrolase (EC 3.1.3.27), encoded by Q7A_RS04745.
- ATP + 1,2-Diisohexadecanoyl-sn-glycerol <=> ADP + 1,2-diisohexadecanoyl-sn-glycerol 3-phosphate in the cytosol. isohexadecanoyl-Diacylglycerol kinase (EC 2.7.1.107), encoded by Q7A_RS09695 and Q7A_RS01085 and Q7A_RS09530 and Q7A_RS03355.
- Glycerol-3-phosphate + fa6coa => CoA + 1-isohexadecanoyl-sn-glycerol 3-phosphate in the cytosol. isohexadecanoyl-glycerol-3-phosphate O-acyltransferase (EC 2.3.1.15), encoded by Q7A_RS01580 and Q7A_RS09830.
- CoA + 2 H+ + 14-methyl-pentadecanoyl-ACP <=> fa6coa + ACP in the cytosol. 14-methyl-pentadecanoyl-ACP:[acyl-carrier-protein] transferase (EC 2.3.1.0), encoded by Q7A_RS09820.
- CoA + Myristoyl-ACP <=> Myristoyl-CoA + ACP in the cytosol. [Acyl-carrier-protein] acetyltransferase, encoded by Q7A_RS09820.
- Glycerol-3-phosphate + Myristoyl-CoA => CoA + 1-tetradecanoyl-sn-glycerol 3-phosphate in the cytosol. myristoyl-glycerol-3-phosphate O-acyltransferase (EC 2.3.1.15), encoded by Q7A_RS01580 and Q7A_RS09830.
- H+ + Myristoyl-CoA + 1-tetradecanoyl-sn-glycerol 3-phosphate => CoA + 1,2-ditetradecanoyl-sn-glycerol 3-phosphate in the cytosol. myristoyl-1-acylglycerol-3-phosphate O-acyltransferase (EC 2.3.1.51), encoded by Q7A_RS02875 and Q7A_RS14565.
- CoA + H+ + Octodecanoyl-ACP <=> strcoa + ACP in the cytosol. stearyl-ACP:[acyl-carrier-protein] transferase (EC 2.3.1.3), encoded by Q7A_RS09820.
- H+ + strcoa + 1-octadecanoyl-sn-glycerol 3-phosphate => CoA + 1,2-dioctadecanoyl-sn-glycerol 3-phosphate in the cytosol. stearoyl-1-acylglycerol-3-phosphate O-acyltransferase (EC 2.3.1.51), encoded by Q7A_RS02875 and Q7A_RS14565.
- CoA + 2 H+ + 13-methyl-tetra-decanoyl-ACP <=> fa3coa + ACP in the cytosol. 13-methyl-tetra-decanoyl-ACP:[acyl-carrier-protein] transferase (EC 2.3.1.0), encoded by Q7A_RS09820.
- Glycerol-3-phosphate + fa3coa => CoA + 1-isopentadecanoyl-sn-glycerol 3-phosphate in the cytosol. isopentadecanoyl-glycerol-3-phosphate O-acyltransferase (EC 2.3.1.15), encoded by Q7A_RS01580 and Q7A_RS09830.
- fa3coa + 1-isopentadecanoyl-sn-glycerol 3-phosphate => CoA + H+ + 1,2-diisopentadecanoyl-sn-glycerol 3-phosphate in the cytosol. isopentadecanoyl-1-acylglycerol-3-phosphate O-acyltransferase (EC 2.3.1.51), encoded by Q7A_RS02875 and Q7A_RS14565.
- ATP + 1,2-Diisopentadecanoyl-sn-glycerol <=> ADP + 1,2-diisopentadecanoyl-sn-glycerol 3-phosphate in the cytosol. isopentadecanoyl-Diacylglycerol kinase (EC 2.7.1.107), encoded by Q7A_RS03355 and Q7A_RS01085 and Q7A_RS09530 and Q7A_RS09695.
- CTP + 1,2-diisopentadecanoyl-sn-glycerol 3-phosphate <=> PPi + H+ + CDP-1,2-diisopentadecanoylglycerol in the cytosol. isopentadecanoyl-phosphatidate cytidylyltransferase (EC 2.7.7.41), encoded by Q7A_RS05525.
- Glycerol-3-phosphate + CDP-1,2-diisopentadecanoylglycerol <=> CMP + Diisopentadecanoylphosphatidylglycerophosphate in the cytosol. isopentadecanoyl-CDPdiacylglycerol:sn-glycerol-3-phosphate 3-phosphatidyltransferase (EC 2.7.8.5), encoded by Q7A_RS11590 and Q7A_RS10035.
- H2O + Diisopentadecanoylphosphatidylglycerophosphate => Phosphate + H+ + Diisopentadecanoylphosphatidylglycerol in the cytosol. isopentadecanoyl-Phosphatidylglycerophosphate phosphohydrolase (EC 3.1.3.27), encoded by Q7A_RS04745.
- L-Serine + CDP-1,2-diisopentadecanoylglycerol => CMP + 2 H+ + Diisopentadecanoylphosphatidylserine in the cytosol. isopentadecanoyl-CDPdiacylglycerol-serine O-phosphatidyltransferase (EC 2.7.8.8), encoded by Q7A_RS09960.
- 2 H+ + Diisopentadecanoylphosphatidylserine <=> CO2 + Diisopentadecanoylphosphatidylethanolamine in the cytosol. isopentadecanoyl-phosphatidylserine decarboxylase (EC 4.1.1.65), encoded by Q7A_RS12995.
- 2-Methylbutyryl-CoA + ACP <=> CoA + H+ + 2-methylbutyryl-ACP in the cytosol. 2-methylbutanoyl-CoA:[acyl-carrier-protein] transferase (EC 2.3.1.0), encoded by Q7A_RS09820.
- Malonyl-acyl-carrierprotein- + 2-methylbutyryl-ACP => CO2 + ACP + 4-methyl-3-oxo-hexanoyl-ACP in the cytosol. 4-methyl-3-oxo-hexanoyl-ACP:malonyl-[acyl-carrier-protein] C-acyltransferase (decarboxylating) (EC 2.3.1.0), encoded by Q7A_RS09825 and Q7A_RS09805.
- Isobutyryl-CoA + ACP <=> CoA + H+ + isobutyryl-ACP in the cytosol. 2-methylpropionyl-CoA:[acyl-carrier-protein] transferase (EC 2.3.1.0), encoded by Q7A_RS09820.
- Malonyl-acyl-carrierprotein- + isobutyryl-ACP => CO2 + ACP + 4-methyl-3-oxo-pentanoyl-ACP in the cytosol. 2-methylpropionyl-ACP:malonyl-[acyl-carrier-protein] C-acyltransferase (decarboxylating) (EC 2.3.1.0), encoded by Q7A_RS09825 and Q7A_RS09805.
- CoA + 2 H+ + 14-methyl-hexa-decanoyl-ACP <=> fa12coa + ACP in the cytosol. 14-methyl-hexa-decanoyl-ACP:[acyl-carrier-protein] transferase (EC 2.3.1.0), encoded by Q7A_RS09820.
- fa12coa + 1-anteisoheptadecanoyl-sn-glycerol 3-phosphate => CoA + H+ + 1,2-dianteisoheptadecanoyl-sn-glycerol 3-phosphate in the cytosol. anteisoheptadecanoyl-1-acylglycerol-3-phosphate O-acyltransferase (EC 2.3.1.51), encoded by Q7A_RS02875 and Q7A_RS14565.
- ATP + 1,2-Dianteisoheptadecanoyl-sn-glycerol <=> ADP + 1,2-dianteisoheptadecanoyl-sn-glycerol 3-phosphate in the cytosol. anteisoheptadecanoyl-Diacylglycerol kinase (EC 2.7.1.107), encoded by Q7A_RS09695 and Q7A_RS01085 and Q7A_RS09530 and Q7A_RS03355.
- CTP + 1,2-dianteisoheptadecanoyl-sn-glycerol 3-phosphate <=> PPi + H+ + CDP-1,2-dianteisoheptadecanoylglycerol in the cytosol. anteisoheptadecanoyl-phosphatidate cytidylyltransferase (EC 2.7.7.41), encoded by Q7A_RS05525.
- L-Serine + CDP-1,2-dianteisoheptadecanoylglycerol => CMP + 2 H+ + Dianteisoheptadecanoylphosphatidylserine in the cytosol. anteisoheptadecanoyl-CDPdiacylglycerol-serine O-phosphatidyltransferase (EC 2.7.8.8), encoded by Q7A_RS09960.
- 2 H+ + Dianteisoheptadecanoylphosphatidylserine <=> CO2 + Dianteisoheptadecanoylphosphatidylethanolamine in the cytosol. anteisoheptadecanoyl-phosphatidylserine decarboxylase (EC 4.1.1.65), encoded by Q7A_RS12995.
- 35.5403 H2O + 40.1102 ATP + 0.00309647 NAD + 0.00309647 NADP + 0.00309647 CoA + 0.00309647 FAD + 0.00309647 Pyridoxal phosphate + 0.00309647 S-Adenosyl-L-methionine + 0.219088 L-Glutamate + 0.00309647 Heme + 0.00309647 Mn2+ + 0.50987 Glycine + 0.00309647 Zn2+ + 0.427934 L-Alanine + 0.135407 GTP + 0.285438 L-Lysine + 0.200831 L-Aspartate + 0.00309647 GSH + 0.00309647 Sulfate + 0.246697 L-Arginine + 0.0841036 CTP + 0.219088 L-Glutamine + 0.179456 L-Serine + 0.00309647 TPP + 0.00309647 Cu2+ + 0.127801 L-Methionine + 0.0908319 UTP + 0.00309647 Ca2+ + 0.0472019 L-Tryptophan + 0.154519 L-Phenylalanine + 0.120677 L-Tyrosine + 0.0761465 L-Cysteine + 0.00309647 Tetrahydrofolate + 0.00309647 Cl- + 0.375389 L-Leucine + 0.0177198 dATP + 0.00309647 Putrescine + 0.0792636 L-Histidine + 0.184355 L-Proline + 0.200831 L-Asparagine + 0.00309647 Co2+ + 0.352233 L-Valine + 0.211073 L-Threonine + 0.00309647 Calomide + 0.00309647 10-Formyltetrahydrofolate + 0.00309647 K+ + 0.00309647 Riboflavin + 0.0143233 dGTP + 0.00309647 Mg + 0.00309647 Spermidine + 0.241799 L-Isoleucine + 0.00309647 5-Methyltetrahydrofolate + 0.0143233 dCTP + 0.0177198 TTP + 0.00309647 Siroheme + 0.0250106 Bactoprenyl diphosphate + 0.00309647 Fe2+ + 0.00309647 fe3 + 0.00309647 ACP + 0.00309647 2-Demethylmenaquinone 8 + 0.0250106 core oligosaccharide lipid A + 0.00309647 Menaquinone 8 + 0.010648 phosphatidylethanolamine dioctadecanoyl + 0.010648 Phosphatidylglycerol dioctadecanoyl + 0.00309647 Ubiquinone-8 + 0.0250106 Peptidoglycan polymer (n subunits) + 0.010648 Diisoheptadecanoylphosphatidylethanolamine + 0.010648 Dianteisoheptadecanoylphosphatidylethanolamine + 0.010648 Diisoheptadecanoylphosphatidylglycerol + 0.010648 Dianteisoheptadecanoylphosphatidylglycerol + 0.010648 Stearoylcardiolipin (B. subtilis) + 0.010648 Isoheptadecanoylcardiolipin (B. subtilis) + 0.010648 Anteisoheptadecanoylcardiolipin (B. subtilis) + Protein biosynthesis + DNA replication + RNA transcription => 40 ADP + 39.9969 Phosphate + 0.484604 PPi + 40 H+ + 0.00309647 Dimethylbenzimidazole + 0.00309647 Cobinamide + Biomass + 0.00309647 apo-ACP + 0.0250106 Peptidoglycan polymer (n-1 subunits) in the cytosol. GramNegativeBiomass auto biomass, no gene assigned.
- Prenol-45n teichoic acid-glucose substituted + Peptidoglycan polymer (n-1 subunits) <=> H+ + Undecaprenylphosphate + glycerol teichoic acid (n=45), linked, glucose substituted in the cytosol. Teichoic acid (glucose substituted) export (EC 3.6.3.40), encoded by Q7A_RS05410.
- Prenol-45n teichoic acid + Peptidoglycan polymer (n-1 subunits) <=> H+ + Undecaprenylphosphate + glycerol teichoic acid (n=45), linked, unsubstituted in the cytosol. Teichoic acid (unsubstituted) export (EC 3.6.3.40), encoded by Q7A_RS05410.
- Prenol-45n teichoic acid-alanine substituted + Peptidoglycan polymer (n-1 subunits) <=> H+ + Undecaprenylphosphate + glycerol teichoic acid (n=45), linked, D-ala substituted in the cytosol. Teichoic acid (D-alanine substituted) export (EC 3.6.3.40), encoded by Q7A_RS05410.
- Undecaprenyl-diphospho-N-acetylmuramoyl--N-acetylglucosamine-L-ala-D-glu-meso-2-6-diaminopimeloyl-D-ala-D-ala + Peptidoglycan polymer (n-1 subunits) <=> Bactoprenyl diphosphate + Peptidoglycan polymer (n subunits) in the cytosol. Peptidoglycan subunit synthesis, encoded by Q7A_RS02615 and Q7A_RS00300.
- Glycerol-3-phosphate + CDP-1,2-dianteisoheptadecanoylglycerol <=> CMP + Dianteisoheptadecanoylphosphatidylglycerophosphate in the cytosol. anteisoheptadecanoyl-CDPdiacylglycerol:sn-glycerol-3-phosphate 3-phosphatidyltransferase (EC 2.7.8.5), encoded by Q7A_RS11590 and Q7A_RS10035.
- H2O + Dianteisoheptadecanoylphosphatidylglycerophosphate => Phosphate + H+ + Dianteisoheptadecanoylphosphatidylglycerol in the cytosol. anteisoheptadecanoyl-Phosphatidylglycerophosphate phosphohydrolase (EC 3.1.3.27), encoded by Q7A_RS04745.
- 2 Dianteisoheptadecanoylphosphatidylglycerol => Glycerol + Anteisoheptadecanoylcardiolipin (B. subtilis) in the cytosol. anteisoheptadecanoyl-cardiolipin synthase, no gene assigned.
- Glycerol-3-phosphate + fa12coa => CoA + 1-anteisoheptadecanoyl-sn-glycerol 3-phosphate in the cytosol. anteisoheptadecanoyl-glycerol-3-phosphate O-acyltransferase (EC 2.3.1.15), encoded by Q7A_RS01580 and Q7A_RS09830.
- CoA + 2 H+ + 12-methyl-tetra-decanoyl-ACP <=> fa4coa + ACP in the cytosol. 12-methyl-tetra-decanoyl-ACP:[acyl-carrier-protein] transferase (EC 2.3.1.0), encoded by Q7A_RS09820.
- Glycerol-3-phosphate + fa4coa => CoA + 1-anteisopentadecanoyl-sn-glycerol 3-phosphate in the cytosol. anteisopentadecanoyl-glycerol-3-phosphate O-acyltransferase (EC 2.3.1.15), encoded by Q7A_RS01580 and Q7A_RS09830.
- fa4coa + 1-anteisopentadecanoyl-sn-glycerol 3-phosphate => CoA + H+ + 1,2-dianteisopentadecanoyl-sn-glycerol 3-phosphate in the cytosol. anteisopentadecanoyl-1-acylglycerol-3-phosphate O-acyltransferase (EC 2.3.1.51), encoded by Q7A_RS02875 and Q7A_RS14565.
- CTP + 1,2-dianteisopentadecanoyl-sn-glycerol 3-phosphate <=> PPi + H+ + CDP-1,2-dianteisopentadecanoylglycerol in the cytosol. anteisopentadecanoyl-phosphatidate cytidylyltransferase (EC 2.7.7.41), encoded by Q7A_RS05525.
- L-Serine + CDP-1,2-dianteisopentadecanoylglycerol => CMP + 2 H+ + Dianteisopentadecanoylphosphatidylserine in the cytosol. anteisopentadecanoyl-CDPdiacylglycerol-serine O-phosphatidyltransferase (EC 2.7.8.8), encoded by Q7A_RS09960.
- 2 H+ + Dianteisopentadecanoylphosphatidylserine <=> CO2 + Dianteisopentadecanoylphosphatidylethanolamine in the cytosol. anteisopentadecanoyl-phosphatidylserine decarboxylase (EC 4.1.1.65), encoded by Q7A_RS12995.
- Glycerol-3-phosphate + CDP-1,2-dianteisopentadecanoylglycerol <=> CMP + Dianteisopentadecanoylphosphatidylglycerophosphate in the cytosol. anteisopentadecanoyl-CDPdiacylglycerol:sn-glycerol-3-phosphate 3-phosphatidyltransferase (EC 2.7.8.5), encoded by Q7A_RS11590 and Q7A_RS10035.
- H2O + Dianteisopentadecanoylphosphatidylglycerophosphate => Phosphate + H+ + Dianteisopentadecanoylphosphatidylglycerol in the cytosol. anteisopentadecanoyl-Phosphatidylglycerophosphate phosphohydrolase (EC 3.1.3.27), encoded by Q7A_RS04745.
- ATP + 1,2-Dianteisopentadecanoyl-sn-glycerol <=> ADP + 1,2-dianteisopentadecanoyl-sn-glycerol 3-phosphate in the cytosol. anteisopentadecanoyl-Diacylglycerol kinase (EC 2.7.1.107), encoded by Q7A_RS03355 and Q7A_RS01085 and Q7A_RS09530 and Q7A_RS09695.
- CoA + 2 H+ + 12-methyl-tridecanoyl-ACP <=> fa1coa + ACP in the cytosol. 12-methyl-tridecanoyl-ACP:[acyl-carrier-protein] transferase (EC 2.3.1.0), encoded by Q7A_RS09820.
- fa1coa + 1-isotetradecanoyl-sn-glycerol 3-phosphate => CoA + H+ + 1,2-diisotetradecanoyl-sn-glycerol 3-phosphate in the cytosol. isotetradecanoyl-1-acylglycerol-3-phosphate O-acyltransferase (EC 2.3.1.51), encoded by Q7A_RS02875 and Q7A_RS14565.
- CTP + 1,2-diisotetradecanoyl-sn-glycerol 3-phosphate <=> PPi + H+ + CDP-1,2-diisotetradecanoylglycerol in the cytosol. isotetradecanoyl-phosphatidate cytidylyltransferase (EC 2.7.7.41), encoded by Q7A_RS05525.
- L-Serine + CDP-1,2-diisotetradecanoylglycerol => CMP + 2 H+ + Diisotetradecanoylphosphatidylserine in the cytosol. isotetradecanoyl-CDPdiacylglycerol-serine O-phosphatidyltransferase (EC 2.7.8.8), encoded by Q7A_RS09960.
- 2 H+ + Diisotetradecanoylphosphatidylserine <=> CO2 + Diisotetradecanoylphosphatidylethanolamine in the cytosol. isotetradecanoyl-phosphatidylserine decarboxylase (EC 4.1.1.65), encoded by Q7A_RS12995.
- Glycerol-3-phosphate + CDP-1,2-diisotetradecanoylglycerol <=> CMP + Diisotetradecanoylphosphatidylglycerophosphate in the cytosol. isotetradecanoyl-CDPdiacylglycerol:sn-glycerol-3-phosphate 3-phosphatidyltransferase (EC 2.7.8.5), encoded by Q7A_RS11590 and Q7A_RS10035.
- H2O + Diisotetradecanoylphosphatidylglycerophosphate => Phosphate + H+ + Diisotetradecanoylphosphatidylglycerol in the cytosol. isotetradecanoyl-Phosphatidylglycerophosphate phosphohydrolase (EC 3.1.3.27), encoded by Q7A_RS04745.
- ATP + 1,2-Diisotetradecanoyl-sn-glycerol <=> ADP + 1,2-diisotetradecanoyl-sn-glycerol 3-phosphate in the cytosol. isotetradecanoyl-Diacylglycerol kinase (EC 2.7.1.107), encoded by Q7A_RS09695 and Q7A_RS01085 and Q7A_RS09530 and Q7A_RS03355.
- Glycerol-3-phosphate + fa1coa => CoA + 1-isotetradecanoyl-sn-glycerol 3-phosphate in the cytosol. isotetradecanoyl-glycerol-3-phosphate O-acyltransferase (EC 2.3.1.15), encoded by Q7A_RS01580 and Q7A_RS09830.
- CoA + 2 H+ + 15-methyl-hexa-decanoyl-ACP <=> fa11coa + ACP in the cytosol. 15-methyl-hexa-decanoyl-ACP:[acyl-carrier-protein] transferase (EC 2.3.1.0), encoded by Q7A_RS09820.
- Glycerol-3-phosphate + fa11coa => CoA + 1-isoheptadecanoyl-sn-glycerol 3-phosphate in the cytosol. isoheptadecanoyl-glycerol-3-phosphate O-acyltransferase (EC 2.3.1.15), encoded by Q7A_RS01580 and Q7A_RS09830.
- fa11coa + 1-isoheptadecanoyl-sn-glycerol 3-phosphate => CoA + H+ + 1,2-diisoheptadecanoyl-sn-glycerol 3-phosphate in the cytosol. isoheptadecanoyl-1-acylglycerol-3-phosphate O-acyltransferase (EC 2.3.1.51), encoded by Q7A_RS02875 and Q7A_RS14565.
- ATP + 1,2-Diisoheptadecanoyl-sn-glycerol <=> ADP + 1,2-diisoheptadecanoyl-sn-glycerol 3-phosphate in the cytosol. isoheptadecanoyl-Diacylglycerol kinase (EC 2.7.1.107), encoded by Q7A_RS09695 and Q7A_RS01085 and Q7A_RS09530 and Q7A_RS03355.
- CTP + 1,2-diisoheptadecanoyl-sn-glycerol 3-phosphate <=> PPi + H+ + CDP-1,2-diisoheptadecanoylglycerol in the cytosol. isoheptadecanoyl-phosphatidate cytidylyltransferase (EC 2.7.7.41), encoded by Q7A_RS05525.
- L-Serine + CDP-1,2-diisoheptadecanoylglycerol => CMP + 2 H+ + Diisoheptadecanoylphosphatidylserine in the cytosol. isoheptadecanoyl-CDPdiacylglycerol-serine O-phosphatidyltransferase (EC 2.7.8.8), encoded by Q7A_RS09960.
- 2 H+ + Diisoheptadecanoylphosphatidylserine <=> CO2 + Diisoheptadecanoylphosphatidylethanolamine in the cytosol. isoheptadecanoyl-phosphatidylserine decarboxylase (EC 4.1.1.65), encoded by Q7A_RS12995.
- Glycerol-3-phosphate + CDP-1,2-diisoheptadecanoylglycerol <=> CMP + Diisoheptadecanoylphosphatidylglycerophosphate in the cytosol. isoheptadecanoyl-CDPdiacylglycerol:sn-glycerol-3-phosphate 3-phosphatidyltransferase (EC 2.7.8.5), encoded by Q7A_RS11590 and Q7A_RS10035.
- H2O + Diisoheptadecanoylphosphatidylglycerophosphate => Phosphate + H+ + Diisoheptadecanoylphosphatidylglycerol in the cytosol. isoheptadecanoyl-Phosphatidylglycerophosphate phosphohydrolase (EC 3.1.3.27), encoded by Q7A_RS04745.
- 2 Diisoheptadecanoylphosphatidylglycerol => Glycerol + Isoheptadecanoylcardiolipin (B. subtilis) in the cytosol. isoheptadecanoyl-cardiolipin synthase, no gene assigned.
- Isovaleryl-CoA + ACP <=> CoA + H+ + isovaleryl-ACP in the cytosol. 3-methylbutanoyl-CoA:[acyl-carrier-protein] transferase (EC 2.3.1.0), encoded by Q7A_RS09820.
- Malonyl-acyl-carrierprotein- + isovaleryl-ACP => CO2 + ACP + 5-methyl-3-oxo-hexanoyl-ACP in the cytosol. 3-methylbutanoyl-ACP:malonyl-[acyl-carrier-protein] C-acyltransferase (decarboxylating) (EC 2.3.1.0), encoded by Q7A_RS09825 and Q7A_RS09805.
- NADPH + H+ + 5-methyl-3-oxo-hexanoyl-ACP <=> NADP + 5-methyl-3-hydroxy-hexanoyl-ACP in the cytosol. 5-methyl-3-oxo-hexanoyl-ACP:NADP+ oxidoreductase (EC 1.1.1.0), encoded by Q7A_RS13635 and Q7A_RS09815 and Q7A_RS02695.
- 5-methyl-3-hydroxy-hexanoyl-ACP => H2O + 5-methyl-trans-hex-2-enoyl-ACP in the cytosol. 5-methyl-3-hydroxy-hexanoyl-ACP hydro-lyase (EC 4.2.1.0), no gene assigned.
- NADH + H+ + 5-methyl-trans-hex-2-enoyl-ACP => NAD + 5-methyl-hexanoyl-ACP in the cytosol. 5-methyl-trans-hex-2-enoyl-ACP:NAD+ oxidoreductase (A-specific) (EC 1.3.1.0), encoded by Q7A_RS10755.
- Malonyl-acyl-carrierprotein- + 5-methyl-hexanoyl-ACP => CO2 + ACP + 7-methyl-3-oxo-octanoyl-ACP in the cytosol. 5-methyl-hexanoyl-ACP:malonyl-[acyl-carrier-protein] C-acyltransferase (decarboxylating) (EC 2.3.1.0), encoded by Q7A_RS09825 and Q7A_RS09805.
- NADPH + H+ + 7-methyl-3-oxo-octanoyl-ACP <=> NADP + 7-methyl-3-hydroxy-octanoyl-ACP in the cytosol. 7-methyl-3-oxo-octanoyl-ACP:NADP+ oxidoreductase (EC 1.1.1.0), encoded by Q7A_RS13635 and Q7A_RS09815 and Q7A_RS02695.
- 7-methyl-3-hydroxy-octanoyl-ACP => H2O + 7-methyl-trans-oct-2-enoyl-ACP in the cytosol. 7-methyl-3-hydroxy-octanoyl-ACP hydro-lyase (EC 4.2.1.0), no gene assigned.
- NADH + H+ + 7-methyl-trans-oct-2-enoyl-ACP => NAD + 7-methyl-octanoyl-ACP in the cytosol. 7-methyl-trans-oct-2-enoyl-ACP:NAD+ oxidoreductase (A-specific) (EC 1.3.1.0), encoded by Q7A_RS10755.
- Malonyl-acyl-carrierprotein- + 7-methyl-octanoyl-ACP => CO2 + ACP + 9-methyl-3-oxo-decanoyl-ACP in the cytosol. 7-methyl-octanoyl-ACP:malonyl-[acyl-carrier-protein] C-acyltransferase (decarboxylating) (EC 2.3.1.0), encoded by Q7A_RS09825 and Q7A_RS09805.
- NADPH + H+ + 9-methyl-3-oxo-decanoyl-ACP <=> NADP + 9-methyl-3-hydroxy-decanoyl-ACP in the cytosol. 9-methyl-3-oxo-decanoyl-ACP:NADP+ oxidoreductase (EC 1.1.1.0), encoded by Q7A_RS13635 and Q7A_RS09815 and Q7A_RS02695.
- 9-methyl-3-hydroxy-decanoyl-ACP => H2O + 9-methyl-trans-dec-2-enoyl-ACP in the cytosol. 9-methyl-3-hydroxy-decanoyl-ACP hydro-lyase (EC 4.2.1.0), no gene assigned.
- NADH + H+ + 9-methyl-trans-dec-2-enoyl-ACP => NAD + 9-methyl-decanoyl-ACP in the cytosol. 9-methyl-trans-dec-2-enoyl-ACP:NAD+ oxidoreductase (A-specific) (EC 1.3.1.0), encoded by Q7A_RS10755.
- Malonyl-acyl-carrierprotein- + 9-methyl-decanoyl-ACP => CO2 + ACP + 11-methyl-3-oxo-dodecanoyl-ACP in the cytosol. 9-methyl-decanoyl-ACP:malonyl-[acyl-carrier-protein] C-acyltransferase (decarboxylating) (EC 2.3.1.0), encoded by Q7A_RS09825 and Q7A_RS09805.
- NADPH + H+ + 11-methyl-3-oxo-dodecanoyl-ACP <=> NADP + 11-methyl-3-hydroxy-dodecanoyl-ACP in the cytosol. 11-methyl-3-oxo-dodecanoyl-ACP:NADP+ oxidoreductase (EC 1.1.1.0), encoded by Q7A_RS13635 and Q7A_RS09815 and Q7A_RS02695.
- 11-methyl-3-hydroxy-dodecanoyl-ACP => H2O + 11-methyl-trans-dodec-2-enoyl-ACP in the cytosol. 11-methyl-3-hydroxy-dodecanoyl-ACP hydro-lyase (EC 4.2.1.0), no gene assigned.
- NADH + H+ + 11-methyl-trans-dodec-2-enoyl-ACP => NAD + 11-methyl-dodecanoyl-ACP in the cytosol. 11-methyl-trans-dodec-2-enoyl-ACP:NAD+ oxidoreductase (A-specific) (EC 1.3.1.0), encoded by Q7A_RS10755.
- Malonyl-acyl-carrierprotein- + 11-methyl-dodecanoyl-ACP => CO2 + ACP + 13-methyl-3-oxo-tetra-decanoyl-ACP in the cytosol. 11-methyl-dodecanoyl-ACP:malonyl-[acyl-carrier-protein] C-acyltransferase (decarboxylating) (EC 2.3.1.0), encoded by Q7A_RS09825 and Q7A_RS09805.
- NADPH + H+ + 13-methyl-3-oxo-tetra-decanoyl-ACP <=> NADP + 13-methyl-3-hydroxy-tetra-decanoyl-ACP in the cytosol. 13-methyl-3-oxo-tetra-decanoyl-ACP:NADP+ oxidoreductase (EC 1.1.1.0), encoded by Q7A_RS13635 and Q7A_RS09815 and Q7A_RS02695.
- 13-methyl-3-hydroxy-tetra-decanoyl-ACP => H2O + 13-methyl-trans-tetra-dec-2-enoyl-ACP in the cytosol. 13-methyl-3-hydroxy-tetra-decanoyl-ACP hydro-lyase (EC 4.2.1.0), no gene assigned.
- NADH + H+ + 13-methyl-trans-tetra-dec-2-enoyl-ACP => NAD + 13-methyl-tetra-decanoyl-ACP in the cytosol. 13-methyl-trans-tetra-dec-2-enoyl-ACP:NAD+ oxidoreductase (A-specific) (EC 1.3.1.0), encoded by Q7A_RS10755.
- Malonyl-acyl-carrierprotein- + 13-methyl-tetra-decanoyl-ACP => CO2 + ACP + 15-methyl-3-oxo-hexa-decanoyl-ACP in the cytosol. 13-methyl-tetra-decanoyl-ACP:malonyl-[acyl-carrier-protein] C-acyltransferase (decarboxylating) (EC 2.3.1.0), encoded by Q7A_RS09825 and Q7A_RS09805.